One subsystem of AGORA2 Vibrio mimicus MB 451, a genome-scale metabolic model of Vibrio mimicus MB 451, version 2.01: 12 reactions and 11 genes.

reaction | equation | compartment | EC | gene rule | PMID
dCMP deaminase irreversible | dCMP + Water + proton => dUMP + Ammonium | cytosol | - | g.2920.peg.2658 | -
5-Nucleotidase (dUMP) | dUMP + Water => Deoxyuridine + hydrogenphosphate | cytosol | 3.1.3.5, 3.1.3.89 | (g.2920.peg.2534 or g.2920.peg.3453 or g.2920.peg.2765 or g.2920.peg.2876) or g.2920.peg.1790 | -
dCTP aminohydrolase (dUMP-forming) | dCTP + 2 Water => dUMP + Ammonium + Diphosphate | cytosol | - | g.2920.peg.591 | -
DUTP Diphosphatase | dUTP + Water => dUMP + proton + Diphosphate | cytosol | 3.6.1.-, 3.6.1.23, 3.6.1.9 | g.2920.peg.1171 | -
5-Nucleotidase (UMP) | Water + UMP => hydrogenphosphate + Uridine | cytosol | 3.1.3.5 | g.2920.peg.3453 or g.2920.peg.2765 or g.2920.peg.2876 or g.2920.peg.2534 | -
Pyrimidine-Nucleoside Phosphorylase (Uracil) | hydrogenphosphate + Uridine <=> alpha-D-Ribose 1-phosphate + uracil | cytosol | 2.4.2.2, 2.4.2.3 | g.2920.peg.688 | -
5-Nucleotidase (dCMP) | dCMP + Water => Deoxycytidine + hydrogenphosphate | cytosol | 3.1.3.5, 3.1.3.89 | g.2920.peg.3453 or g.2920.peg.2765 or g.2920.peg.2876 or g.2920.peg.2534 | -
Deoxycytidine Deaminase | Deoxycytidine + Water + proton => Deoxyuridine + Ammonium | cytosol | 3.5.4.5 | g.2920.peg.591 or g.2920.peg.3387 | -
5-Nucleotidase (CMP) | CMP + Water => Cytidine + hydrogenphosphate | cytosol | 3.1.3.5, 3.1.3.91 | g.2920.peg.2534 or g.2920.peg.2876 or g.2920.peg.2765 or g.2920.peg.3453 | -
Cytidine Deaminase | Cytidine + Water + proton => Ammonium + Uridine | cytosol | 3.5.4.5 | g.2920.peg.591 or g.2920.peg.3387 | -
5-Nucleotidase (dTMP) | dTMP + Water => hydrogenphosphate + Thymidine | cytosol | 3.1.3.35, 3.1.3.5, 3.1.3.89 | g.2920.peg.2534 or g.2920.peg.3453 or g.2920.peg.2765 or g.2920.peg.2876 | -
Thymidine Phosphorylase | hydrogenphosphate + Thymidine <=> 2-Deoxy-D-ribose 1-phosphate + Thymine | cytosol | 2.4.2.2, 2.4.2.4 | g.2920.peg.3364 | -

Genes: g.2920.peg.591, g.2920.peg.3387, g.2920.peg.2658, g.2920.peg.1171, g.2920.peg.2534, g.2920.peg.3453, g.2920.peg.2765, g.2920.peg.2876, g.2920.peg.1790, g.2920.peg.688, g.2920.peg.3364

Subsystem: Pyrimidine catabolism